# Metabolic pathways - Andrographis paniculata (part 2 of 12)
KEGG pathway apan01100
Organism: Andrographis paniculata (Eukaryotes > Plants > Eudicots > Acanthus family)
The steps and any description are KEGG's general ones. This genome's genes are matched to them by orthology.

Reductive pentose phosphate cycle (Calvin cycle) (module M00165, complete in this genome):
7. D-Fructose 6-phosphate + D-Glyceraldehyde 3-phosphate <=> D-Erythrose 4-phosphate + D-Xylulose 5-phosphate (R01067, EC 2.2.1.1). Catalysed by transketolase: 127251245, 127260700, 127263025.
8. D-Erythrose 4-phosphate + Glycerone phosphate <=> Sedoheptulose 1,7-bisphosphate. Sedoheptulose 1,7-bisphosphate <=> Glycerone phosphate + D-Erythrose 4-phosphate (R01829, EC 4.1.2.13). Catalysed by fructose-bisphosphate aldolase, class I: 127242385, 127249507, 127250802, 127251692, 127260977, 127263463.
9. From the product of step 7: D-Erythrose 4-phosphate + D-Fructose 6-phosphate <=> Sedoheptulose 7-phosphate + D-Glyceraldehyde 3-phosphate. Sedoheptulose 7-phosphate + D-Glyceraldehyde 3-phosphate <=> D-Erythrose 4-phosphate + D-Fructose 6-phosphate (R08575, EC 2.2.1.2). Catalysed by transaldolase: 127240512, 127245402, 127255434.
10. From the product of step 8: Sedoheptulose 1,7-bisphosphate <=> Sedoheptulose 7-phosphate. Sedoheptulose 1,7-bisphosphate + H2O <=> Sedoheptulose 7-phosphate + Orthophosphate (R01845, EC 3.1.3.37). Catalysed by sedoheptulose-bisphosphatase: 127245142.
11. Sedoheptulose 7-phosphate + D-Glyceraldehyde 3-phosphate <=> D-Ribose 5-phosphate + D-Xylulose 5-phosphate (R01641, EC 2.2.1.1). Catalysed by transketolase: 127251245, 127260700, 127263025.
12. D-Ribose 5-phosphate <=> D-Ribulose 5-phosphate (R01056, EC 5.3.1.6). Catalysed by ribose 5-phosphate isomerase A: 127246347, 127250010, 127261184.
13. From the product of step 11: D-Xylulose 5-phosphate <=> D-Ribulose 5-phosphate. D-Ribulose 5-phosphate <=> D-Xylulose 5-phosphate (R01529, EC 5.1.3.1). Catalysed by ribulose-phosphate 3-epimerase: 127240871, 127258555.
14. D-Ribulose 5-phosphate <=> D-Ribulose 1,5-bisphosphate. ATP + D-Ribulose 5-phosphate <=> ADP + D-Ribulose 1,5-bisphosphate (R01523, EC 2.7.1.19). Catalysed by phosphoribulokinase: 127255644.

Monolignol biosynthesis, phenylalanine/tyrosine => monolignol (module M00039, complete in this genome):
1. L-Phenylalanine <=> trans-Cinnamate. L-Phenylalanine <=> trans-Cinnamate + Ammonia (R00697, EC 4.3.1.24). Catalysed by phenylalanine ammonia-lyase: 127250896, 127251261, 127252199.
2. trans-Cinnamate <=> 4-Coumarate. trans-Cinnamate + [Reduced NADPH---hemoprotein reductase] + Oxygen <=> 4-Coumarate + [Oxidized NADPH---hemoprotein reductase] + H2O (R02253, EC 1.14.14.91). Catalysed by trans-cinnamate 4-monooxygenase: 127251732, 127253696.
3. New starting compound: L-Tyrosine <=> 4-Coumarate. Reaction R00737. No gene is listed for this step.
4. 4-Coumarate <=> p-Coumaroyl-CoA. ATP + 4-Coumarate + CoA <=> AMP + Diphosphate + p-Coumaroyl-CoA (R01616, EC 6.2.1.12). Catalysed by 4-coumarate--CoA ligase: 127239472, 127239775, 127241060, 127241617, 127242157, 127243258, 127245898, 127253818, 127255641, 127262980, 127265255, 127265283.
5. p-Coumaroyl-CoA <=> 4-Hydroxycinnamyl aldehyde. 4-Hydroxycinnamyl aldehyde + CoA + NADP+ <=> p-Coumaroyl-CoA + NADPH + H+ (R01615, EC 1.2.1.44). Catalysed by cinnamoyl-CoA reductase: 127242967, 127243462, 127244187, 127244220.
6. 4-Hydroxycinnamyl aldehyde <=> 4-Coumaryl alcohol. 4-Hydroxycinnamyl aldehyde + NADPH + H+ <=> 4-Coumaryl alcohol + NADP+ (R07437, EC 1.1.1.195). Catalysed by cinnamyl-alcohol dehydrogenase: 127240388, 127243437, 127256070, 127256928, 127256929, 127256930; cinnamyl-alcohol dehydrogenase: 127239844, 127247969, 127254873.
7. From the product of step 4: p-Coumaroyl-CoA <=> 4-Coumaroylshikimate. p-Coumaroyl-CoA + Shikimate <=> CoA + 4-Coumaroylshikimate (R02416, EC 2.3.1.133). Catalysed by shikimate O-hydroxycinnamoyltransferase: 127239799, 127239807, 127239814, 127240514, 127240521, 127241347, 127241722, 127243704, 127252947, 127252996, 127257730, 127259943, 127261033, 127262972, 127263580, 127263581, 127263929, 127264914, 127265536.
8. 4-Coumaroylshikimate <=> 5-O-Caffeoylshikimic acid. 4-Coumaroylshikimate + [Reduced NADPH---hemoprotein reductase] + Oxygen <=> 5-O-Caffeoylshikimic acid + [Oxidized NADPH---hemoprotein reductase] + H2O (R06582, EC 1.14.14.96). Catalysed by 5-O-(4-coumaroyl)-D-quinate 3'-monooxygenase: 127256589, 127260999.
9. 5-O-Caffeoylshikimic acid <=> Caffeoyl-CoA. 5-O-Caffeoylshikimic acid + CoA <=> Caffeoyl-CoA + Shikimate (R07433, EC 2.3.1.133). Catalysed by shikimate O-hydroxycinnamoyltransferase: 127239799, 127239807, 127239814, 127240514, 127240521, 127241347, 127241722, 127243704, 127252947, 127252996, 127257730, 127259943, 127261033, 127262972, 127263580, 127263581, 127263929, 127264914, 127265536.
10. Caffeoyl-CoA <=> Feruloyl-CoA. S-Adenosyl-L-methionine + Caffeoyl-CoA <=> S-Adenosyl-L-homocysteine + Feruloyl-CoA (R01942, EC 2.1.1.104). Catalysed by caffeoyl-CoA O-methyltransferase: 127248598, 127251696, 127255898, 127260989, 127261965.
11. Feruloyl-CoA <=> Coniferyl aldehyde. Coniferyl aldehyde + CoA + NADP+ <=> Feruloyl-CoA + NADPH + H+ (R02193, EC 1.2.1.44). Catalysed by cinnamoyl-CoA reductase: 127242967, 127243462, 127244187, 127244220.
12. Coniferyl aldehyde <=> Coniferyl alcohol. Coniferyl alcohol + NADP+ <=> Coniferyl aldehyde + NADPH + H+ (R02593, EC 1.1.1.195). Catalysed by cinnamyl-alcohol dehydrogenase: 127240388, 127243437, 127256070, 127256928, 127256929, 127256930; cinnamyl-alcohol dehydrogenase: 127239844, 127247969, 127254873.
13. From the product of step 11: Coniferyl aldehyde <=> 5-Hydroxyconiferaldehyde. Coniferyl aldehyde + NADPH + H+ + Oxygen <=> 5-Hydroxyconiferaldehyde + NADP+ + H2O (R06572, EC 1.14.13.-). Catalysed by ferulate-5-hydroxylase: 127250079, 127250080, 127252409, 127258627.
14. 5-Hydroxyconiferaldehyde <=> Sinapoyl aldehyde. 5-Hydroxyconiferaldehyde + S-Adenosyl-L-methionine <=> Sinapoyl aldehyde + S-Adenosyl-L-homocysteine (R06576, EC 2.1.1.68). Catalysed by caffeic acid 3-O-methyltransferase / acetylserotonin O-methyltransferase / flavone 3'-O-methyltransferase: 127246917, 127256425.
15. Sinapoyl aldehyde <=> Sinapyl alcohol. Sinapyl alcohol + NADP+ <=> Sinapoyl aldehyde + NADPH + H+ (R03918, EC 1.1.1.195). Catalysed by cinnamyl-alcohol dehydrogenase: 127240388, 127243437, 127256070, 127256928, 127256929, 127256930; cinnamyl-alcohol dehydrogenase: 127239844, 127247969, 127254873.

Tocopherol/tocotorienol biosynthesis, homogentisate + phytyl/geranylgeranyl-PP => tocopherol/tocotorienol (module M00112, complete in this genome):
1. Phytyl diphosphate + Homogentisate <=> 2-Methyl-6-phytylquinol. Phytyl diphosphate + Homogentisate <=> 2-Methyl-6-phytylquinol + Diphosphate + CO2 (R07500, EC 2.5.1.115). Catalysed by homogentisate phytyltransferase / homogentisate geranylgeranyltransferase: 127256728, 127263803.
2. 2-Methyl-6-phytylquinol <=> 2,3-Dimethyl-5-phytylquinol. 2-Methyl-6-phytylquinol + S-Adenosyl-L-methionine <=> 2,3-Dimethyl-5-phytylquinol + S-Adenosyl-L-homocysteine (R07501, EC 2.1.1.295). Catalysed by MPBQ/MSBQ methyltransferase: 127259157, 127266573.
3. 2,3-Dimethyl-5-phytylquinol <=> gamma-Tocopherol (R07502, EC 5.5.1.24). Catalysed by tocopherol cyclase: 127265681.
4. gamma-Tocopherol <=> alpha-Tocopherol. S-Adenosyl-L-methionine + gamma-Tocopherol <=> S-Adenosyl-L-homocysteine + alpha-Tocopherol (R07236, EC 2.1.1.95). Catalysed by tocopherol O-methyltransferase: 127250980.
5. From the product of step 1: 2-Methyl-6-phytylquinol <=> delta-Tocopherol (R07503, EC 5.5.1.24). Catalysed by tocopherol cyclase: 127265681.
6. delta-Tocopherol <=> beta-Tocopherol. delta-Tocopherol + S-Adenosyl-L-methionine <=> beta-Tocopherol + S-Adenosyl-L-homocysteine (R07504, EC 2.1.1.95). Catalysed by tocopherol O-methyltransferase: 127250980.
7. From the substrate of step 1: Geranylgeranyl diphosphate + Homogentisate <=> 6-Geranylgeranyl-2-methylbenzene-1,4-diol. Geranylgeranyl diphosphate + Homogentisate <=> Diphosphate + 6-Geranylgeranyl-2-methylbenzene-1,4-diol + CO2 (R10708, EC 2.5.1.116). Catalysed by homogentisate phytyltransferase / homogentisate geranylgeranyltransferase: 127256728, 127263803.
8. 6-Geranylgeranyl-2-methylbenzene-1,4-diol <=> 6-Geranylgeranyl-2,3-dimethylbenzene-1,4-diol. S-Adenosyl-L-methionine + 6-Geranylgeranyl-2-methylbenzene-1,4-diol <=> S-Adenosyl-L-homocysteine + 6-Geranylgeranyl-2,3-dimethylbenzene-1,4-diol (R10710, EC 2.1.1.295). Catalysed by MPBQ/MSBQ methyltransferase: 127259157, 127266573.
9. 6-Geranylgeranyl-2,3-dimethylbenzene-1,4-diol <=> gamma-Tocotrienol. gamma-Tocotrienol <=> 6-Geranylgeranyl-2,3-dimethylbenzene-1,4-diol (R10624, EC 5.5.1.24). Catalysed by tocopherol cyclase: 127265681.
10. gamma-Tocotrienol <=> alpha-Tocotrienol. S-Adenosyl-L-methionine + gamma-Tocotrienol <=> S-Adenosyl-L-homocysteine + alpha-Tocotrienol (R10491, EC 2.1.1.95). Catalysed by tocopherol O-methyltransferase: 127250980.
11. From the product of step 7: 6-Geranylgeranyl-2-methylbenzene-1,4-diol <=> delta-Tocotrienol. delta-Tocotrienol <=> 6-Geranylgeranyl-2-methylbenzene-1,4-diol (R10623, EC 5.5.1.24). Catalysed by tocopherol cyclase: 127265681.
12. delta-Tocotrienol <=> beta-Tocotrienol. S-Adenosyl-L-methionine + delta-Tocotrienol <=> S-Adenosyl-L-homocysteine + beta-Tocotrienol (R10492, EC 2.1.1.95). Catalysed by tocopherol O-methyltransferase: 127250980.

Pentose phosphate pathway (Pentose phosphate cycle) (module M00004, complete in this genome):
1. beta-D-Glucose 6-phosphate <=> D-Glucono-1,5-lactone 6-phosphate. beta-D-Glucose 6-phosphate + NADP+ <=> D-Glucono-1,5-lactone 6-phosphate + NADPH + H+ (R02736, EC 1.1.1.363, 1.1.1.49). Catalysed by glucose-6-phosphate 1-dehydrogenase: 127241428, 127245700, 127258457, 127260278, 127260939, 127265935. Alternatively: beta-D-Glucose 6-phosphate + NAD+ <=> D-Glucono-1,5-lactone 6-phosphate + NADH + H+ (R10907, EC 1.1.1.363). Catalysed by glucose-6-phosphate 1-dehydrogenase: 127241428, 127245700, 127258457, 127260278, 127260939, 127265935.
2. D-Glucono-1,5-lactone 6-phosphate <=> 6-Phospho-D-gluconate. D-Glucono-1,5-lactone 6-phosphate + H2O <=> 6-Phospho-D-gluconate (R02035, EC 3.1.1.31). Catalysed by 6-phosphogluconolactonase: 127244812, 127256199, 127260127, 127261406, 127264128.
3. 6-Phospho-D-gluconate <=> D-Ribulose 5-phosphate. 6-Phospho-D-gluconate + NADP+ <=> D-Ribulose 5-phosphate + CO2 + NADPH + H+ (R01528, EC 1.1.1.44). Catalysed by 6-phosphogluconate dehydrogenase: 127243163, 127250457, 127258350, 127260699. Alternatively: 6-Phospho-D-gluconate + NAD+ <=> D-Ribulose 5-phosphate + CO2 + NADH + H+ (R10221, EC 1.1.1.343). Catalysed by 6-phosphogluconate dehydrogenase: 127243163, 127250457, 127258350, 127260699.
4. D-Ribulose 5-phosphate <=> D-Xylulose 5-phosphate. Reaction R01529 (127240871, 127258555), as in step 13 of module M00165.
5. From the product of step 3: D-Ribulose 5-phosphate <=> D-Ribose 5-phosphate. Reaction R01056 (127246347, 127250010, 127261184), as in step 12 of module M00165.
6. D-Ribose 5-phosphate + D-Xylulose 5-phosphate <=> Sedoheptulose 7-phosphate + D-Glyceraldehyde 3-phosphate. Reaction R01641 (127251245, 127260700, 127263025), as in step 11 of module M00165.
7. Sedoheptulose 7-phosphate + D-Glyceraldehyde 3-phosphate <=> D-Erythrose 4-phosphate + D-Fructose 6-phosphate. Reaction R08575 (127240512, 127245402, 127255434), as in step 9 of module M00165.
8. D-Erythrose 4-phosphate + D-Xylulose 5-phosphate <=> D-Fructose 6-phosphate + D-Glyceraldehyde 3-phosphate. Reaction R01067 (127251245, 127260700, 127263025), as in step 7 of module M00165.
9. D-Fructose 6-phosphate <=> alpha-D-Glucose 6-phosphate. alpha-D-Glucose 6-phosphate <=> D-Fructose 6-phosphate (R13199, EC 5.3.1.9). Catalysed by glucose-6-phosphate isomerase: 127248280, 127258157.
10. alpha-D-Glucose 6-phosphate <=> beta-D-Glucose 6-phosphate (R02739, EC 5.1.3.15, 5.3.1.9). Catalysed by glucose-6-phosphate 1-epimerase: 127240156, 127242329, 127248484, 127255814, 127257967, 127260347, 127264020, 127265671; glucose-6-phosphate isomerase: 127248280, 127258157.

Valine/isoleucine biosynthesis, pyruvate => valine / 2-oxobutanoate => isoleucine (module M00019, complete in this genome):
1. Pyruvate <=> (S)-2-Acetolactate. (S)-2-Acetolactate + CO2 <=> 2 Pyruvate (R00226, EC 2.2.1.6). Catalysed by acetolactate synthase I/II/III large subunit: 127248296, 127262887; acetolactate synthase I/III small subunit: 127241783, 127245204.
2. (S)-2-Acetolactate <=> 3-Hydroxy-3-methyl-2-oxobutanoic acid (R05071, EC 1.1.1.86). Catalysed by ketol-acid reductoisomerase: 127247445.
3. 3-Hydroxy-3-methyl-2-oxobutanoic acid => (R)-2,3-Dihydroxy-3-methylbutanoate. (R)-2,3-Dihydroxy-3-methylbutanoate + NADP+ <=> 3-Hydroxy-3-methyl-2-oxobutanoic acid + NADPH + H+ (R04440, EC 1.1.1.86). Catalysed by ketol-acid reductoisomerase: 127247445.
* Alternative to steps 2-3: (S)-2-Acetolactate => (R)-2,3-Dihydroxy-3-methylbutanoate. (R)-2,3-Dihydroxy-3-methylbutanoate + NADP+ <=> (S)-2-Acetolactate + NADPH + H+ (R04439, EC 1.1.1.86). Catalysed by ketol-acid reductoisomerase: 127247445.
4. (R)-2,3-Dihydroxy-3-methylbutanoate <=> 3-Methyl-2-oxobutanoic acid. (R)-2,3-Dihydroxy-3-methylbutanoate <=> 3-Methyl-2-oxobutanoic acid + H2O (R04441, EC 4.2.1.9). Catalysed by dihydroxy-acid dehydratase: 127242724.
5. 3-Methyl-2-oxobutanoic acid <=> L-Valine. L-Valine + 2-Oxoglutarate <=> 3-Methyl-2-oxobutanoic acid + L-Glutamate (R01214, EC 2.6.1.42). Catalysed by branched-chain amino acid aminotransferase: 127246857, 127258604.
6. New starting compound: 2-Oxobutanoate <=> (S)-2-Aceto-2-hydroxybutanoate. Pyruvate + 2-Oxobutanoate <=> (S)-2-Aceto-2-hydroxybutanoate + CO2 (R08648, EC 2.2.1.6). Catalysed by acetolactate synthase I/II/III large subunit: 127248296, 127262887; acetolactate synthase I/III small subunit: 127241783, 127245204.
7. (S)-2-Aceto-2-hydroxybutanoate <=> (R)-3-Hydroxy-3-methyl-2-oxopentanoate (R05069, EC 1.1.1.86). Catalysed by ketol-acid reductoisomerase: 127247445.
8. (R)-3-Hydroxy-3-methyl-2-oxopentanoate => (R)-2,3-Dihydroxy-3-methylpentanoate. (R)-2,3-Dihydroxy-3-methylpentanoate + NADP+ <=> (R)-3-Hydroxy-3-methyl-2-oxopentanoate + NADPH + H+ (R05068, EC 1.1.1.86). Catalysed by ketol-acid reductoisomerase: 127247445.
9. (R)-2,3-Dihydroxy-3-methylpentanoate <=> (S)-3-Methyl-2-oxopentanoic acid. (R)-2,3-Dihydroxy-3-methylpentanoate <=> (S)-3-Methyl-2-oxopentanoic acid + H2O (R05070, EC 4.2.1.9). Catalysed by dihydroxy-acid dehydratase: 127242724.
10. (S)-3-Methyl-2-oxopentanoic acid <=> L-Isoleucine. L-Isoleucine + 2-Oxoglutarate <=> (S)-3-Methyl-2-oxopentanoic acid + L-Glutamate (R02199, EC 2.6.1.42). Catalysed by branched-chain amino acid aminotransferase: 127246857, 127258604.

Glycolysis (Embden-Meyerhof pathway), glucose => pyruvate (module M00001, complete in this genome):
1. alpha-D-Glucose <=> alpha-D-Glucose 6-phosphate. ATP + alpha-D-Glucose <=> ADP + alpha-D-Glucose 6-phosphate (R01786, EC 2.7.1.1). Catalysed by hexokinase: 127239231, 127243661, 127244089, 127251511, 127258681, 127260130.
2. alpha-D-Glucose 6-phosphate <=> D-Fructose 6-phosphate. Reaction R13199 (127248280, 127258157), as in step 9 of module M00004.
3. D-Fructose 6-phosphate <=> D-Fructose 1,6-bisphosphate. ATP + D-Fructose 6-phosphate <=> ADP + D-Fructose 1,6-bisphosphate (R00756, EC 2.7.1.11). Catalysed by 6-phosphofructokinase 1: 127239517, 127243396, 127248888, 127249975, 127250378, 127252113, 127255661, 127256457.
4. D-Fructose 1,6-bisphosphate <=> Glycerone phosphate + D-Glyceraldehyde 3-phosphate. Reaction R01068 (127242385, 127249507, 127250802, 127251692, 127260977, 127263463), as in step 5 of module M00165.
5. Glycerone phosphate <=> D-Glyceraldehyde 3-phosphate. Reaction R01015 (127252690, 127259690, 127262524), as in step 4 of module M00165.
6. D-Glyceraldehyde 3-phosphate <=> 3-Phospho-D-glyceroyl phosphate. Reaction R01061 (127244444, 127245575, 127249762, 127258130, 127263213), as in step 3 of module M00165. Alternatively: Reaction R01063 (127247017, 127257232, 127260377), as in step 3 of module M00165.
7. 3-Phospho-D-glyceroyl phosphate <=> 3-Phospho-D-glycerate. Reaction R01512 (127247198, 127252225, 127253314, 127254300), as in step 2 of module M00165.
8. 3-Phospho-D-glycerate <=> 2-Phospho-D-glycerate. 2-Phospho-D-glycerate <=> 3-Phospho-D-glycerate (R01518, EC 5.4.2.11, 5.4.2.12). Catalysed by 2,3-bisphosphoglycerate-dependent phosphoglycerate mutase: 127242526; 2,3-bisphosphoglycerate-independent phosphoglycerate mutase: 127240708, 127265945; 2,3-bisphosphoglycerate-dependent phosphoglycerate mutase: 127257921.
9. 2-Phospho-D-glycerate <=> Phosphoenolpyruvate. 2-Phospho-D-glycerate <=> Phosphoenolpyruvate + H2O (R00658, EC 4.2.1.11). Catalysed by enolase 1/2/3: 127239283, 127239516, 127250866, 127252139, 127257658, 127257765, 127263726.
10. Phosphoenolpyruvate <=> Pyruvate. ATP + Pyruvate <=> ADP + Phosphoenolpyruvate (R00200, EC 2.7.1.40). Catalysed by pyruvate kinase: 127239538, 127241299, 127244951, 127249196, 127250265, 127250860, 127251755, 127253704, 127256227, 127257063, 127259223, 127259374, 127259616, 127259997.

Lycopene biosynthesis, geranylgeranyl-PP => lycopene (module M00097, complete in this genome):
1. Geranylgeranyl diphosphate <=> Prephytoene diphosphate. 2 Geranylgeranyl diphosphate <=> Diphosphate + Prephytoene diphosphate (R02065, EC 2.5.1.32). Catalysed by 15-cis-phytoene synthase: 127242317, 127262653.
2. Prephytoene diphosphate <=> 15-cis-Phytoene. Prephytoene diphosphate <=> Diphosphate + 15-cis-Phytoene (R04218, EC 2.5.1.32). Catalysed by 15-cis-phytoene synthase: 127242317, 127262653.
3. 15-cis-Phytoene <=> 15,9'-dicis-Phytofluene. 15-cis-Phytoene + Plastoquinone <=> 15,9'-dicis-Phytofluene + Plastoquinol (R09653, EC 1.3.5.5). Catalysed by 15-cis-phytoene desaturase: 127262879.
4. 15,9'-dicis-Phytofluene <=> 9,15,9'-tricis-zeta-Carotene. 15,9'-dicis-Phytofluene + Plastoquinone <=> 9,15,9'-tricis-zeta-Carotene + Plastoquinol (R09654, EC 1.3.5.5). Catalysed by 15-cis-phytoene desaturase: 127262879.
5. 9,15,9'-tricis-zeta-Carotene <=> 9,9'-dicis-zeta-Carotene (R09655, EC 5.2.1.12). Catalysed by zeta-carotene isomerase: 127242650, 127264297.
6. 9,9'-dicis-zeta-Carotene <=> 7,9,9'-tricis-Neurosporene. 9,9'-dicis-zeta-Carotene + Quinone <=> 7,9,9'-tricis-Neurosporene + Hydroquinone (R09656, EC 1.3.5.6). Catalysed by zeta-carotene desaturase: 127245726, 127260962.
7. 7,9,9'-tricis-Neurosporene <=> 7,9,7',9'-tetracis-Lycopene. 7,9,9'-tricis-Neurosporene + Quinone <=> 7,9,7',9'-tetracis-Lycopene + Hydroquinone (R09658, EC 1.3.5.6). Catalysed by zeta-carotene desaturase: 127245726, 127260962.
8. 7,9,7',9'-tetracis-Lycopene <=> Lycopene (R07512, EC 5.2.1.13). Catalysed by prolycopene isomerase: 127266248.
9. From the product of step 2: 15-cis-Phytoene <=> all-trans-Phytofluene. Reaction R09692. No gene is listed for this step.
10. all-trans-Phytofluene <=> all-trans-zeta-Carotene. all-trans-Phytofluene + Acceptor <=> all-trans-zeta-Carotene + Reduced acceptor (R04787, EC 1.3.5.5). Catalysed by 15-cis-phytoene desaturase: 127262879.
11. all-trans-zeta-Carotene <=> all-trans-Neurosporene. all-trans-zeta-Carotene + Reduced acceptor + Oxygen <=> all-trans-Neurosporene + 2 H2O + Acceptor (R04798, EC 1.3.5.6). Catalysed by zeta-carotene desaturase: 127245726, 127260962.
12. all-trans-Neurosporene <=> Lycopene. all-trans-Neurosporene + Reduced acceptor + Oxygen <=> Lycopene + Acceptor + 2 H2O (R04800, EC 1.3.5.6). Catalysed by zeta-carotene desaturase: 127245726, 127260962.

Photorespiration (module M00532, complete in this genome):
1. D-Ribulose 1,5-bisphosphate <=> 2-Phosphoglycolate + 3-Phospho-D-glycerate. D-Ribulose 1,5-bisphosphate + Oxygen <=> 3-Phospho-D-glycerate + 2-Phosphoglycolate (R03140, EC 4.1.1.39). Catalysed by ribulose-bisphosphate carboxylase large chain: 127261546, rbcL; ribulose-bisphosphate carboxylase small chain: 127241889, 127241890, 127265599.
2. 2-Phosphoglycolate <=> Glycolate. 2-Phosphoglycolate + H2O <=> Glycolate + Orthophosphate (R01334, EC 3.1.3.18). Catalysed by phosphoglycolate phosphatase: 127244859, 127249745, 127249746.
3. Glycolate + Oxygen <=> Glyoxylate + Hydrogen peroxide (R00475, EC 1.1.3.15). Catalysed by (S)-2-hydroxy-acid oxidase: 127247467, 127254111.
4. Hydrogen peroxide => Oxygen. 2 Hydrogen peroxide <=> Oxygen + 2 H2O (R00009, EC 1.11.1.6). Catalysed by catalase: 127248346, 127248349, 127256987.
5. From the product of step 3: Glyoxylate + L-Glutamate <=> 2-Oxoglutarate + Glycine. Glycine + 2-Oxoglutarate <=> Glyoxylate + L-Glutamate (R00372, EC 2.6.1.4, 2.6.1.44). Catalysed by alanine-glyoxylate transaminase / (R)-3-amino-2-methylpropionate-pyruvate transaminase: 127239499, 127240055, 127253769, 127259508; alanine-glyoxylate transaminase / serine-glyoxylate transaminase / serine-pyruvate transaminase: 127244022; glutamate--glyoxylate aminotransferase: 127245394.
* Alternative to step 5: Glyoxylate <=> Glycine. L-Alanine + Glyoxylate <=> Pyruvate + Glycine (R00369, EC 2.6.1.44). Catalysed by alanine-glyoxylate transaminase / (R)-3-amino-2-methylpropionate-pyruvate transaminase: 127239499, 127240055, 127253769, 127259508; alanine-glyoxylate transaminase / serine-glyoxylate transaminase / serine-pyruvate transaminase: 127244022; glutamate--glyoxylate aminotransferase: 127245394.
6. Glycine <=> L-Serine. 5,10-Methylenetetrahydrofolate + Glycine + H2O <=> Tetrahydrofolate + L-Serine (R00945, EC 2.1.2.1). Catalysed by glycine hydroxymethyltransferase: 127243527, 127248353, 127249197, 127260930, 127261064, 127262296.
7. L-Serine + Glyoxylate <=> Hydroxypyruvate + Glycine (R00588, EC 2.6.1.45). Catalysed by alanine-glyoxylate transaminase / serine-glyoxylate transaminase / serine-pyruvate transaminase: 127244022.
8. Hydroxypyruvate <=> D-Glycerate. D-Glycerate + NAD+ <=> Hydroxypyruvate + NADH + H+ (R01388, EC 1.1.1.29, 1.1.1.81). Catalysed by glycerate dehydrogenase: 127252679; glyoxylate/hydroxypyruvate reductase: 127240095, 127252561, 127255990. Alternatively: D-Glycerate + NADP+ <=> Hydroxypyruvate + NADPH + H+ (R01392, EC 1.1.1.79, 1.1.1.81). Catalysed by glyoxylate/hydroxypyruvate reductase: 127240095, 127252561, 127255990; glyoxylate/succinic semialdehyde reductase: 127243143, 127252640, 127253725.
9. D-Glycerate <=> 3-Phospho-D-glycerate. ATP + D-Glycerate <=> ADP + 3-Phospho-D-glycerate (R01514, EC 2.7.1.31). Catalysed by D-glycerate 3-kinase: 127262990.
10. From the product of step 7: Glycine <=> Ammonia. Glycine + Tetrahydrofolate + NAD+ <=> 5,10-Methylenetetrahydrofolate + Ammonia + CO2 + NADH + H+ (R01221, EC 1.4.1.27). Catalysed by glycine cleavage system P protein (glycine dehydrogenase): 127243419; dihydrolipoyl dehydrogenase: 127250125, 127250682, 127261244; glycine cleavage system T protein (aminomethyltransferase): 127247661; glycine cleavage system H protein: 127247265, 127249947, 127255371.

Histidine biosynthesis, PRPP => histidine (module M00026, complete in this genome):
1. 5-Phospho-alpha-D-ribose 1-diphosphate <=> 1-(5-Phospho-D-ribosyl)-ATP. 1-(5-Phospho-D-ribosyl)-ATP + Diphosphate <=> ATP + 5-Phospho-alpha-D-ribose 1-diphosphate (R01071, EC 2.4.2.17). Catalysed by ATP phosphoribosyltransferase: 127252704, 127262054.
2. 1-(5-Phospho-D-ribosyl)-ATP <=> Phosphoribosyl-AMP. 1-(5-Phospho-D-ribosyl)-ATP + H2O <=> Phosphoribosyl-AMP + Diphosphate (R04035, EC 3.6.1.31). Catalysed by phosphoribosyl-AMP cyclohydrolase / phosphoribosyl-ATP pyrophosphohydrolase: 127249039, 127259516.
3. Phosphoribosyl-AMP <=> 5-(5-Phospho-D-ribosylaminoformimino)-1-(5-phosphoribosyl)-imidazole-4-carboxamide. Phosphoribosyl-AMP + H2O <=> 5-(5-Phospho-D-ribosylaminoformimino)-1-(5-phosphoribosyl)-imidazole-4-carboxamide (R04037, EC 3.5.4.19). Catalysed by phosphoribosyl-AMP cyclohydrolase / phosphoribosyl-ATP pyrophosphohydrolase: 127249039, 127259516.
4. 5-(5-Phospho-D-ribosylaminoformimino)-1-(5-phosphoribosyl)-imidazole-4-carboxamide <=> N-(5'-Phospho-D-1'-ribulosylformimino)-5-amino-1-(5''-phospho-D-ribosyl)-4-imidazolecarboxamide (R04640, EC 5.3.1.16). Catalysed by phosphoribosylformimino-5-aminoimidazole carboxamide ribotide isomerase: 127251112.
5. N-(5'-Phospho-D-1'-ribulosylformimino)-5-amino-1-(5''-phospho-D-ribosyl)-4-imidazolecarboxamide <=> D-erythro-1-(Imidazol-4-yl)glycerol 3-phosphate. N-(5'-Phospho-D-1'-ribulosylformimino)-5-amino-1-(5''-phospho-D-ribosyl)-4-imidazolecarboxamide + L-Glutamine <=> D-erythro-1-(Imidazol-4-yl)glycerol 3-phosphate + 1-(5'-Phosphoribosyl)-5-amino-4-imidazolecarboxamide + L-Glutamate (R04558, EC 4.3.2.10). Catalysed by imidazole glycerol-phosphate synthase: 127254901.
6. D-erythro-1-(Imidazol-4-yl)glycerol 3-phosphate <=> 3-(Imidazol-4-yl)-2-oxopropyl phosphate. D-erythro-1-(Imidazol-4-yl)glycerol 3-phosphate <=> 3-(Imidazol-4-yl)-2-oxopropyl phosphate + H2O (R03457, EC 4.2.1.19). Catalysed by imidazoleglycerol-phosphate dehydratase: 127250306.
7. 3-(Imidazol-4-yl)-2-oxopropyl phosphate <=> L-Histidinol phosphate. L-Histidinol phosphate + 2-Oxoglutarate <=> 3-(Imidazol-4-yl)-2-oxopropyl phosphate + L-Glutamate (R03243, EC 2.6.1.9). Catalysed by histidinol-phosphate aminotransferase: 127244248, 127263670.
8. L-Histidinol phosphate <=> L-Histidinol. L-Histidinol phosphate + H2O <=> L-Histidinol + Orthophosphate (R03013, EC 3.1.3.15). Catalysed by inositol-phosphate phosphatase / L-galactose 1-phosphate phosphatase / histidinol-phosphatase: 127258756.
9. L-Histidinol <=> L-Histidinal. L-Histidinol + NAD+ <=> L-Histidinal + NADH + H+ (R03012, EC 1.1.1.23). Catalysed by histidinol dehydrogenase: 127244822.
10. L-Histidinal <=> L-Histidine. L-Histidinal + H2O + NAD+ <=> L-Histidine + NADH + H+ (R01163, EC 1.1.1.23). Catalysed by histidinol dehydrogenase: 127244822.

De novo purine biosynthesis, PRPP + glutamine => IMP (module M00048, complete in this genome):
1. 5-Phospho-alpha-D-ribose 1-diphosphate + L-Glutamine <=> 5-Phosphoribosylamine. 5-Phosphoribosylamine + Diphosphate + L-Glutamate <=> L-Glutamine + 5-Phospho-alpha-D-ribose 1-diphosphate + H2O (R01072, EC 2.4.2.14). Catalysed by amidophosphoribosyltransferase: 127255740, 127262129.
2. 5-Phosphoribosylamine <=> 5'-Phosphoribosylglycinamide. ATP + 5-Phosphoribosylamine + Glycine <=> ADP + Orthophosphate + 5'-Phosphoribosylglycinamide (R04144, EC 6.3.4.13). Catalysed by phosphoribosylamine---glycine ligase: 127260966.
3. 5'-Phosphoribosylglycinamide <=> 5'-Phosphoribosyl-N-formylglycinamide. 10-Formyltetrahydrofolate + 5'-Phosphoribosylglycinamide <=> Tetrahydrofolate + 5'-Phosphoribosyl-N-formylglycinamide (R04325, EC 2.1.2.2). Catalysed by phosphoribosylglycinamide formyltransferase: 127249468.
4. 5'-Phosphoribosyl-N-formylglycinamide <=> 2-(Formamido)-N1-(5'-phosphoribosyl)acetamidine. ATP + 5'-Phosphoribosyl-N-formylglycinamide + L-Glutamine + H2O <=> ADP + Orthophosphate + 2-(Formamido)-N1-(5'-phosphoribosyl)acetamidine + L-Glutamate (R04463, EC 6.3.5.3). Catalysed by phosphoribosylformylglycinamidine synthase: 127241279.
5. 2-(Formamido)-N1-(5'-phosphoribosyl)acetamidine <=> Aminoimidazole ribotide. ATP + 2-(Formamido)-N1-(5'-phosphoribosyl)acetamidine <=> ADP + Orthophosphate + Aminoimidazole ribotide (R04208, EC 6.3.3.1). Catalysed by phosphoribosylformylglycinamidine cyclo-ligase: 127247427, 127247676, 127248019.
6. Aminoimidazole ribotide <=> 5-Carboxyamino-1-(5-phospho-D-ribosyl)imidazole. Reaction R07404. No gene is listed for this step.
7. 5-Carboxyamino-1-(5-phospho-D-ribosyl)imidazole <=> 1-(5-Phospho-D-ribosyl)-5-amino-4-imidazolecarboxylate. Reaction R07405. No gene is listed for this step.
* Alternative to steps 6-7: Aminoimidazole ribotide <=> 1-(5-Phospho-D-ribosyl)-5-amino-4-imidazolecarboxylate. 1-(5-Phospho-D-ribosyl)-5-amino-4-imidazolecarboxylate <=> Aminoimidazole ribotide + CO2 (R04209, EC 4.1.1.21). Catalysed by phosphoribosylaminoimidazole carboxylase: 127246807.
8. 1-(5-Phospho-D-ribosyl)-5-amino-4-imidazolecarboxylate <=> 1-(5'-Phosphoribosyl)-5-amino-4-(N-succinocarboxamide)-imidazole. ATP + 1-(5-Phospho-D-ribosyl)-5-amino-4-imidazolecarboxylate + L-Aspartate <=> ADP + Orthophosphate + 1-(5'-Phosphoribosyl)-5-amino-4-(N-succinocarboxamide)-imidazole (R04591, EC 6.3.2.6). Catalysed by phosphoribosylaminoimidazole-succinocarboxamide synthase: 127247553.
9. 1-(5'-Phosphoribosyl)-5-amino-4-(N-succinocarboxamide)-imidazole <=> 1-(5'-Phosphoribosyl)-5-amino-4-imidazolecarboxamide. 1-(5'-Phosphoribosyl)-5-amino-4-(N-succinocarboxamide)-imidazole <=> Fumarate + 1-(5'-Phosphoribosyl)-5-amino-4-imidazolecarboxamide (R04559, EC 4.3.2.2). Catalysed by adenylosuccinate lyase: 127243151.
10. 1-(5'-Phosphoribosyl)-5-amino-4-imidazolecarboxamide <=> 1-(5'-Phosphoribosyl)-5-formamido-4-imidazolecarboxamide. 10-Formyltetrahydrofolate + 1-(5'-Phosphoribosyl)-5-amino-4-imidazolecarboxamide <=> Tetrahydrofolate + 1-(5'-Phosphoribosyl)-5-formamido-4-imidazolecarboxamide (R04560, EC 2.1.2.3). Catalysed by phosphoribosylaminoimidazolecarboxamide formyltransferase / IMP cyclohydrolase: 127239926.
11. 1-(5'-Phosphoribosyl)-5-formamido-4-imidazolecarboxamide <=> IMP. IMP + H2O <=> 1-(5'-Phosphoribosyl)-5-formamido-4-imidazolecarboxamide (R01127, EC 3.5.4.10). Catalysed by phosphoribosylaminoimidazolecarboxamide formyltransferase / IMP cyclohydrolase: 127239926.

Methionine salvage pathway (module M00034, complete in this genome):
1. L-Methionine <=> S-Adenosyl-L-methionine. Orthophosphate + Diphosphate + S-Adenosyl-L-methionine <=> ATP + L-Methionine + H2O (R00177, EC 2.5.1.6). Catalysed by S-adenosylmethionine synthetase: 127239673, 127250893, 127252592, 127262208.
2. S-Adenosyl-L-methionine <=> S-Adenosylmethioninamine. S-Adenosyl-L-methionine + H+ <=> S-Adenosylmethioninamine + CO2 (R00178, EC 4.1.1.50). Catalysed by S-adenosylmethionine decarboxylase: 127241582, 127242304, 127243265, 127245505, 127248483, 127248814, 127249275, 127257936, 127258630, 127261762.
3. S-Adenosylmethioninamine <=> 5'-Methylthioadenosine. S-Adenosylmethioninamine + Putrescine <=> 5'-Methylthioadenosine + Spermidine (R01920, EC 2.5.1.16). Catalysed by spermidine synthase: 127256102, 127259618, 127261047, 127261890.
4. 5'-Methylthioadenosine <=> 5-Methylthio-D-ribose. 5'-Methylthioadenosine + H2O <=> Adenine + 5-Methylthio-D-ribose (R01401, EC 3.2.2.16). Catalysed by 5'-methylthioadenosine nucleosidase: 127252587.
5. 5-Methylthio-D-ribose <=> S-Methyl-5-thio-D-ribose 1-phosphate. ATP + 5-Methylthio-D-ribose <=> ADP + S-Methyl-5-thio-D-ribose 1-phosphate (R04143, EC 2.7.1.100). Catalysed by 5-methylthioribose kinase: 127252660, 127260543.
6. S-Methyl-5-thio-D-ribose 1-phosphate <=> S-Methyl-5-thio-D-ribulose 1-phosphate (R04420, EC 5.3.1.23). Catalysed by methylthioribose-1-phosphate isomerase: 127263660.
7. S-Methyl-5-thio-D-ribulose 1-phosphate <=> 2,3-Diketo-5-methylthiopentyl-1-phosphate. S-Methyl-5-thio-D-ribulose 1-phosphate <=> 2,3-Diketo-5-methylthiopentyl-1-phosphate + H2O (R07392, EC 4.2.1.109). Catalysed by methylthioribulose 1-phosphate dehydratase / enolase-phosphatase E1: 127247220, 127249797.
8. 2,3-Diketo-5-methylthiopentyl-1-phosphate <=> 2-Hydroxy-3-keto-5-methylthiopentenyl-1-phosphate. Reaction R07393. No gene is listed for this step.
9. 2-Hydroxy-3-keto-5-methylthiopentenyl-1-phosphate <=> 1,2-Dihydroxy-5-(methylthio)pent-1-en-3-one. Reaction R07394. No gene is listed for this step.
* Alternative to steps 8-9: 2,3-Diketo-5-methylthiopentyl-1-phosphate <=> 1,2-Dihydroxy-5-(methylthio)pent-1-en-3-one. 2,3-Diketo-5-methylthiopentyl-1-phosphate + H2O <=> 1,2-Dihydroxy-5-(methylthio)pent-1-en-3-one + Orthophosphate (R07395, EC 3.1.3.77). Catalysed by methylthioribulose 1-phosphate dehydratase / enolase-phosphatase E1: 127247220, 127249797.
10. 1,2-Dihydroxy-5-(methylthio)pent-1-en-3-one <=> 4-Methylthio-2-oxobutanoic acid. 1,2-Dihydroxy-5-(methylthio)pent-1-en-3-one + Oxygen <=> 4-Methylthio-2-oxobutanoic acid + Formate (R07364, EC 1.13.11.54). Catalysed by 1,2-dihydroxy-3-keto-5-methylthiopentene dioxygenase: 127249412, 127249417, 127250075, 127250656.
11. 4-Methylthio-2-oxobutanoic acid => L-Methionine. 4-Methylthio-2-oxobutanoic acid + L-Glutamate <=> L-Methionine + 2-Oxoglutarate (R07396, EC 2.6.1.5). Catalysed by tyrosine aminotransferase: 127247807, 127248078, 127266152, 127266153. Alternatively: L-Glutamine + 4-Methylthio-2-oxobutanoic acid <=> 2-Oxoglutaramate + L-Methionine (R12507, EC 2.6.1.117). Catalysed by L-glutamine---4-(methylsulfanyl)-2-oxobutanoate aminotransferase: 127246983, 127257133.
